ethylene glycol degradation in an organism or community that the file does not name
Subsystem of GCA_025147485.1 (dienerlab/2026_strain_course), a genome-scale metabolic model of an organism or community that the file does not name. It holds 6 reactions and 1 gene.

1. 1,2-Ethanediol:NAD+ oxidoreductase, EC 1.1.1.77
   NAD + 1,2-Ethanediol ⇌ H+ + NADH + Glycolaldehyde  (cytosol)
   Genes: CP102263_1_448

2. glycolaldehyde:NAD+ oxidoreductase, EC 1.2.1.21
   H2O + NAD + Glycolaldehyde ⇌ 2 H+ + NADH + Glycolate  (cytosol)

3. Propane-1,2-diol:NAD+ oxidoreductase, EC 1.1.1.77
   NAD + 1,2-Propanediol ⇌ H+ + NADH + L-Lactaldehyde  (cytosol)
   Genes: CP102263_1_448

4. (S)-lactaldehyde:NAD+ oxidoreductase, EC 1.2.1.21
   H2O + NAD + L-Lactaldehyde → 2 H+ + NADH + L-Lactate  (cytosol)

5. (S)-Propane-1,2-diol:NAD+ oxidoreductase, EC 1.1.1.77
   NAD + (2S)-propane-1,2-diol ⇌ H+ + NADH + L-Lactaldehyde  (cytosol)
   Genes: CP102263_1_448

6. (R)-Propane-1,2-diol:NAD+ oxidoreductase, EC 1.1.1.77
   NAD + (R)-1,2-Propanediol ⇌ H+ + NADH + D-Lactaldehyde  (cytosol)
   Genes: CP102263_1_448